A KEGG organism pathway
Organism: Agarivorans sp. OAG1 (Prokaryotes > Bacteria > other Gammaproteobacteria > Agarivorans)
Derived from the reference map by orthology, which does not show that the pathway is active here.

Reaction sequence 1:
Step 1: D-Fructose 6-phosphate => D-Glucosamine 6-phosphate. L-Glutamine + D-Fructose 6-phosphate <=> L-Glutamate + D-Glucosamine 6-phosphate (R00768, EC 2.6.1.16). Catalysed by glutamine---fructose-6-phosphate transaminase (isomerizing): glmS (OAG1_41230).
Step 2: D-Glucosamine 6-phosphate => alpha-D-Glucosamine 1-phosphate. alpha-D-Glucosamine 1-phosphate <=> D-Glucosamine 6-phosphate (R02060, EC 5.4.2.10). Catalysed by phosphoglucosamine mutase: glmM (OAG1_30030).
Step 3: alpha-D-Glucosamine 1-phosphate => N-Acetyl-alpha-D-glucosamine 1-phosphate. Acetyl-CoA + alpha-D-Glucosamine 1-phosphate <=> CoA + N-Acetyl-alpha-D-glucosamine 1-phosphate (R05332, EC 2.3.1.157). Catalysed by bifunctional UDP-N-acetylglucosamine pyrophosphorylase / glucosamine-1-phosphate N-acetyltransferase: glmU (OAG1_41770).
Step 4: N-Acetyl-alpha-D-glucosamine 1-phosphate => UDP-N-acetyl-alpha-D-glucosamine. UTP + N-Acetyl-alpha-D-glucosamine 1-phosphate <=> Diphosphate + UDP-N-acetyl-alpha-D-glucosamine (R00416, EC 2.7.7.23). Catalysed by bifunctional UDP-N-acetylglucosamine pyrophosphorylase / glucosamine-1-phosphate N-acetyltransferase: glmU.
Step 5: UDP-N-acetyl-alpha-D-glucosamine => UDP-N-acetyl-3-(1-carboxyvinyl)-D-glucosamine. Phosphoenolpyruvate + UDP-N-acetyl-alpha-D-glucosamine <=> UDP-N-acetyl-3-(1-carboxyvinyl)-D-glucosamine + Orthophosphate (R00660, EC 2.5.1.7). Catalysed by UDP-N-acetylglucosamine 1-carboxyvinyltransferase: murA (OAG1_35500).
Step 6: UDP-N-acetyl-3-(1-carboxyvinyl)-D-glucosamine => UDP-N-acetylmuramate. UDP-N-acetylmuramate + NAD+ <=> UDP-N-acetyl-3-(1-carboxyvinyl)-D-glucosamine + NADH + H+ (R03191, EC 1.3.1.98). Catalysed by UDP-N-acetylmuramate dehydrogenase: murB (OAG1_36580). Alternatively: UDP-N-acetylmuramate + NADP+ <=> UDP-N-acetyl-3-(1-carboxyvinyl)-D-glucosamine + NADPH + H+ (R03192, EC 1.3.1.98). Catalysed by UDP-N-acetylmuramate dehydrogenase: murB.

Reaction sequence 2:
Step 1: Sedoheptulose 7-phosphate <=> D-glycero-beta-D-manno-Heptose 7-phosphate (R05645, EC 5.3.1.28). Catalysed by D-sedoheptulose 7-phosphate isomerase: gmhA (OAG1_29790).
Step 2: D-glycero-beta-D-manno-Heptose 7-phosphate => D-glycero-beta-D-manno-Heptose 1,7-bisphosphate. ATP + D-glycero-beta-D-manno-Heptose 7-phosphate <=> ADP + D-glycero-beta-D-manno-Heptose 1,7-bisphosphate (R05646, EC 2.7.1.167). Catalysed by D-beta-D-heptose 7-phosphate kinase / D-beta-D-heptose 1-phosphate adenosyltransferase: hldE (OAG1_07320).
Step 3: D-glycero-beta-D-manno-Heptose 1,7-bisphosphate => D-glycero-beta-D-manno-Heptose 1-phosphate. D-glycero-beta-D-manno-Heptose 1,7-bisphosphate + H2O <=> D-glycero-beta-D-manno-Heptose 1-phosphate + Orthophosphate (R05647, EC 3.1.3.82). Catalysed by D-glycero-D-manno-heptose 1,7-bisphosphate phosphatase: OAG1_26420.
Step 4: D-glycero-beta-D-manno-Heptose 1-phosphate => ADP-D-glycero-beta-D-manno-heptose. ATP + D-glycero-beta-D-manno-Heptose 1-phosphate <=> Diphosphate + ADP-D-glycero-beta-D-manno-heptose (R05644, EC 2.7.7.70). Catalysed by D-beta-D-heptose 7-phosphate kinase / D-beta-D-heptose 1-phosphate adenosyltransferase: hldE.
Step 5: ADP-D-glycero-beta-D-manno-heptose <=> ADP-L-glycero-beta-D-manno-heptose (R05176, EC 5.1.3.20). Catalysed by ADP-L-glycero-D-manno-heptose 6-epimerase: hldD (OAG1_40690).

Reaction sequence 3:
Step 1: D-Ribulose 5-phosphate => D-Arabinose 5-phosphate. D-Arabinose 5-phosphate <=> D-Ribulose 5-phosphate (R01530, EC 5.3.1.13). Catalysed by arabinose-5-phosphate isomerase: kpsF (OAG1_28470), kdsD (OAG1_35580).
Step 2: D-Arabinose 5-phosphate => 3-Deoxy-D-manno-octulosonate 8-phosphate. 3-Deoxy-D-manno-octulosonate 8-phosphate + Orthophosphate <=> Phosphoenolpyruvate + D-Arabinose 5-phosphate + H2O (R03254, EC 2.5.1.55). Catalysed by 2-dehydro-3-deoxyphosphooctonate aldolase (KDO 8-P synthase): kdsA (OAG1_13930), OAG1_28450.
Step 3: 3-Deoxy-D-manno-octulosonate 8-phosphate => 3-Deoxy-D-manno-octulosonate. 3-Deoxy-D-manno-octulosonate 8-phosphate + H2O <=> 3-Deoxy-D-manno-octulosonate + Orthophosphate (R03350, EC 3.1.3.45). Catalysed by 3-deoxy-D-manno-octulosonate 8-phosphate phosphatase (KDO 8-P phosphatase): OAG1_28440, OAG1_35590.
Step 4: 3-Deoxy-D-manno-octulosonate => CMP-3-deoxy-D-manno-octulosonate. CTP + 3-Deoxy-D-manno-octulosonate <=> Diphosphate + CMP-3-deoxy-D-manno-octulosonate (R03351, EC 2.7.7.38). Catalysed by 3-deoxy-manno-octulosonate cytidylyltransferase (CMP-KDO synthetase): kpsU (OAG1_15500), kdsB_1 (OAG1_18100), kdsB_2 (OAG1_28430).

Reaction sequence 4:
Step 1: alpha-D-Glucose => alpha-D-Glucose 6-phosphate. ATP + alpha-D-Glucose <=> ADP + alpha-D-Glucose 6-phosphate (R01786, EC 2.7.1.2). Catalysed by glucokinase: glk (OAG1_19140). Alternatively: Polyphosphate + alpha-D-Glucose <=> Polyphosphate + alpha-D-Glucose 6-phosphate (R02189, EC 2.7.1.63). Catalysed by polyphosphate glucokinase: OAG1_05170.
Step 2: alpha-D-Glucose 6-phosphate => D-Glucose 1-phosphate. D-Glucose 1-phosphate <=> alpha-D-Glucose 6-phosphate (R00959, EC 5.4.2.2). Catalysed by phosphoglucomutase: pgm (OAG1_21600).
Step 3: D-Glucose 1-phosphate => UDP-glucose. UTP + D-Glucose 1-phosphate <=> Diphosphate + UDP-glucose (R00289, EC 2.7.7.9). Catalysed by UTP--glucose-1-phosphate uridylyltransferase: OAG1_14440, OAG1_26410.

Reaction sequence 5:
Step 1: UDP-glucose => UDP-glucuronate. UDP-glucose + H2O + 2 NAD+ <=> UDP-glucuronate + 2 NADH + 2 H+ (R00286, EC 1.1.1.22). Catalysed by UDPglucose 6-dehydrogenase: OAG1_15640.
Step 2: UDP-glucuronate => UDP-L-Ara4O. UDP-glucuronate + NAD+ <=> UDP-L-Ara4O + CO2 + NADH + H+ (R07658, EC 1.1.1.305). Catalysed by UDP-4-amino-4-deoxy-L-arabinose formyltransferase / UDP-glucuronic acid dehydrogenase (UDP-4-keto-hexauronic acid decarboxylating): arnA (OAG1_02200).
Step 3: UDP-L-Ara4O => UDP-L-Ara4N. UDP-L-Ara4O + L-Glutamate <=> UDP-L-Ara4N + 2-Oxoglutarate (R07659, EC 2.6.1.87). Catalysed by UDP-4-amino-4-deoxy-L-arabinose-oxoglutarate aminotransferase: arnB (OAG1_02220).
Step 4: UDP-L-Ara4N => UDP-L-Ara4FN. 10-Formyltetrahydrofolate + UDP-L-Ara4N <=> Tetrahydrofolate + UDP-L-Ara4FN (R07660, EC 2.1.2.13). Catalysed by UDP-4-amino-4-deoxy-L-arabinose formyltransferase / UDP-glucuronic acid dehydrogenase (UDP-4-keto-hexauronic acid decarboxylating): arnA.
Step 5: UDP-L-Ara4FN => Undecaprenyl phosphate alpha-L-Ara4FN. UDP-L-Ara4FN + di-trans,poly-cis-Undecaprenyl phosphate <=> Undecaprenyl phosphate alpha-L-Ara4FN + UDP (R07661, EC 2.4.2.53). Catalysed by undecaprenyl-phosphate 4-deoxy-4-formamido-L-arabinose transferase: arnC (OAG1_02210).
Step 6: Undecaprenyl phosphate alpha-L-Ara4FN => Undecaprenyl phosphate alpha-L-Ara4N. Undecaprenyl phosphate alpha-L-Ara4FN + H2O <=> Undecaprenyl phosphate alpha-L-Ara4N + Formate (R07662, EC 3.5.1.-). Catalysed by undecaprenyl phosphate-alpha-L-ara4FN deformylase: arnD (OAG1_02190).

Reaction sequence 6:
Step 1: UDP-N-acetyl-alpha-D-glucosamine => UDP-N-acetyl-2-amino-2-deoxy-D-glucuronate. UDP-N-acetyl-alpha-D-glucosamine + 2 NAD+ + H2O <=> UDP-N-acetyl-2-amino-2-deoxy-D-glucuronate + 2 NADH + 2 H+ (R00421, EC 1.1.1.136). Catalysed by UDP-N-acetyl-D-glucosamine/UDP-N-acetyl-D-galactosamine dehydrogenase: wbpO (OAG1_05600).
Step 2: UDP-N-acetyl-2-amino-2-deoxy-D-glucuronate <=> UDP-N-acetyl-D-galactosaminuronic acid (R08706, EC 5.1.3.45). Catalysed by UDP-N-acetylglucosamine/UDP-N-acetyl-alpha-D-glucosaminouronate 4-epimerase: OAG1_05610.
Step 3: From the substrate of step 1: UDP-N-acetyl-alpha-D-glucosamine <=> UDP-N-acetyl-D-galactosamine (R00418, EC 5.1.3.7). Catalysed by UDP-N-acetylglucosamine/UDP-N-acetyl-alpha-D-glucosaminouronate 4-epimerase: OAG1_05610.
Step 4: UDP-N-acetyl-D-galactosamine => UDP-N-acetyl-D-galactosaminuronic acid. UDP-N-acetyl-D-galactosamine + 2 NAD+ + H2O <=> UDP-N-acetyl-D-galactosaminuronic acid + 2 NADH + 2 H+ (R06894, EC 1.1.1.-). Catalysed by UDP-N-acetyl-D-glucosamine/UDP-N-acetyl-D-galactosamine dehydrogenase: wbpO.

Reaction sequence 7:
Step 1: 1,6-Anhydro-N-acetyl-beta-muramate => N-Acetylmuramic acid 6-phosphate. ATP + 1,6-Anhydro-N-acetyl-beta-muramate + H2O <=> ADP + N-Acetylmuramic acid 6-phosphate (R12755, EC 2.7.1.170). Catalysed by anhydro-N-acetylmuramic acid kinase: anmK (OAG1_06370).
Step 2: N-Acetylmuramic acid 6-phosphate => N-Acetylmuramate. N-Acetylmuramic acid 6-phosphate + H2O <=> N-Acetylmuramate + Orthophosphate (R11785, EC 3.1.3.105). Catalysed by N-acetyl-D-muramate 6-phosphate phosphatase: gph-1 (OAG1_14890).
Step 3: N-Acetylmuramate => N-Acetylmuramic acid alpha-1-phosphate. N-Acetylmuramate + ATP <=> N-Acetylmuramic acid alpha-1-phosphate + ADP (R11024, EC 2.7.1.221). Catalysed by N-acetylmuramate 1-kinase: OAG1_05430.
Step 4: N-Acetylmuramic acid alpha-1-phosphate => UDP-N-acetylmuramate. N-Acetylmuramic acid alpha-1-phosphate + UTP <=> UDP-N-acetylmuramate + Diphosphate (R11025, EC 2.7.7.99). Catalysed by N-acetyl-alpha-D-muramate 1-phosphate uridylyltransferase: OAG1_05440.

Reaction sequence 8:
Step 1: alpha-D-Galactose => alpha-D-Galactose 1-phosphate. ATP + alpha-D-Galactose <=> ADP + alpha-D-Galactose 1-phosphate (R01092, EC 2.7.1.6). Catalysed by galactokinase: galK (OAG1_15810).
Step 2: alpha-D-Galactose 1-phosphate => UDP-alpha-D-galactose. UDP-glucose + alpha-D-Galactose 1-phosphate <=> D-Glucose 1-phosphate + UDP-alpha-D-galactose (R00955, EC 2.7.7.12). Catalysed by UDPglucose--hexose-1-phosphate uridylyltransferase: galT (OAG1_15800), OAG1_39360.

Reaction sequence 9 (genes listed for only part of it):
Step 1: D-Glucose 1-phosphate => dTDP-glucose. dTTP + D-Glucose 1-phosphate <=> Diphosphate + dTDP-glucose (R02328, EC 2.7.7.24). Catalysed by glucose-1-phosphate thymidylyltransferase: rmlA (OAG1_15370).
Step 2: dTDP-glucose => dTDP-4-oxo-6-deoxy-D-glucose. dTDP-glucose <=> dTDP-4-oxo-6-deoxy-D-glucose + H2O (R06513, EC 4.2.1.46). Catalysed by dTDP-glucose 4,6-dehydratase: rfbB_1 (OAG1_15380).
Step 3: dTDP-4-oxo-6-deoxy-D-glucose => dTDP-4-dehydro-beta-L-rhamnose. Reaction R06514. No gene is listed for this step.
Step 4: dTDP-4-dehydro-beta-L-rhamnose => dTDP-L-rhamnose. dTDP-L-rhamnose + NADP+ <=> dTDP-4-dehydro-beta-L-rhamnose + NADPH + H+ (R02777, EC 1.1.1.133). Catalysed by dTDP-4-dehydrorhamnose reductase: OAG1_31750.

Reaction sequence 10 (genes listed for only part of it):
Step 1: Sedoheptulose 7-phosphate <=> D-glycero-alpha-D-manno-Heptose 7-phosphate (R09769, EC 5.3.1.28). Catalysed by D-sedoheptulose 7-phosphate isomerase: gmhA.
Step 2: D-glycero-alpha-D-manno-Heptose 7-phosphate => D-glycero-alpha-D-manno-Heptose 1,7-bisphosphate. Reaction R09770. No gene is listed for this step.
Step 3: D-glycero-alpha-D-manno-Heptose 1,7-bisphosphate => D-glycero-alpha-D-manno-Heptose 1-phosphate. D-glycero-alpha-D-manno-Heptose 1,7-bisphosphate + H2O <=> D-glycero-alpha-D-manno-Heptose 1-phosphate + Orthophosphate (R09771, EC 3.1.3.83). Catalysed by D-glycero-D-manno-heptose 1,7-bisphosphate phosphatase: OAG1_26420.
Step 4: D-glycero-alpha-D-manno-Heptose 1-phosphate => GDP-D-glycero-alpha-D-manno-heptose. Reaction R09772. No gene is listed for this step.

Further reactions:
- UDP-N-acetyl-alpha-D-glucosamine => UDP-2-acetamido-2,6-dideoxy-beta-L-arabino-hexos-4-ulose. UDP-N-acetyl-alpha-D-glucosamine <=> UDP-2-acetamido-2,6-dideoxy-beta-L-arabino-hexos-4-ulose + H2O (R09697, EC 4.2.1.115). Catalysed by UDP-N-acetylglucosamine 4,6-dehydratase: pseB_1 (OAG1_15510), pseB_2 (OAG1_16280).
- UDP-N-acetyl-alpha-D-glucosamine => UDP-2-acetamido-4-dehydro-2,6-dideoxyglucose. UDP-N-acetyl-alpha-D-glucosamine <=> UDP-2-acetamido-4-dehydro-2,6-dideoxyglucose + H2O (R10266, EC 4.2.1.135). Catalysed by UDP-N-acetylglucosamine 4,6-dehydratase: OAG1_15760.
- Pseudaminic acid => CMP-pseudaminic acid. Pseudaminic acid + CTP <=> CMP-pseudaminic acid + Diphosphate (R09843, EC 2.7.7.81). Catalysed by pseudaminic acid cytidylyltransferase: rkpN (OAG1_15530), OAG1_16260.
- dTDP-4-oxo-6-deoxy-D-glucose => dTDP-4-amino-4,6-dideoxy-D-galactose. dTDP-4-amino-4,6-dideoxy-D-galactose + 2-Oxoglutarate <=> dTDP-4-oxo-6-deoxy-D-glucose + L-Glutamate (R04438, EC 2.6.1.59). Catalysed by dTDP-4-amino-4,6-dideoxygalactose transaminase: rffA (OAG1_16180).
- UDP-glucuronate => UDP-D-xylose. UDP-glucuronate <=> UDP-D-xylose + CO2 (R01384, EC 4.1.1.35). Catalysed by UDP-glucuronate decarboxylase: rfbB_2 (OAG1_18330).
- UDP-glucose <=> UDP-alpha-D-galactose (R00291, EC 5.1.3.2). Catalysed by UDP-glucose 4-epimerase: OAG1_15790, galE (OAG1_16410).
- D-Glucose 1-phosphate => ADP-glucose. ATP + D-Glucose 1-phosphate <=> Diphosphate + ADP-glucose (R00948, EC 2.7.7.27). Catalysed by glucose-1-phosphate adenylyltransferase: glgC-3 (OAG1_10550), glgC (OAG1_11050).
- alpha-D-Glucose 6-phosphate <=> D-Fructose 6-phosphate (R13199, EC 5.3.1.9). Catalysed by glucose-6-phosphate isomerase: pgi (OAG1_41610).
- N-Acetyl-D-glucosamine => N-Acetyl-alpha-D-glucosamine 1-phosphate. N-Acetyl-D-glucosamine + ATP <=> N-Acetyl-alpha-D-glucosamine 1-phosphate + ADP (R08968, EC 2.7.1.162, 2.7.1.-). Catalysed by N-acetylmuramate 1-kinase: OAG1_05430.
- D-Fructose => D-Fructose 6-phosphate. ATP + D-Fructose <=> ADP + D-Fructose 6-phosphate (R00760, EC 2.7.1.4). Catalysed by fructokinase: scrK (OAG1_06830).

The pathway described above: Biosynthesis of nucleotide sugars - Agarivorans sp. OAG1
KEGG pathway agar01250
Class: Pathway map

Modules complete in this genome:
- CMP-KDO biosynthesis, ribulose-5P => CMP-KDO (M00063)
- ADP-LDmanHep biosynthesis, sedoheptulose-7P => ADP-LDmanHep (M00064)
- UDP-Glc biosynthesis, Glc => UDP-Glc (M00549)
- Und-P-alpha-L-Ara4N biosynthesis, UDP-Glc => UDP-L-Ara4FN => Und-P-alpha-L-Ara4N (M00761)
- UDP-Gal biosynthesis, Gal => UDP-Gal (M00554)
- UDP-GlcNAc biosynthesis, prokaryotes, Fru-6P => UDP-GlcNAc (M00909)
- UDP-MurNAc biosynthesis, Fru-6P => UDP-MurNAc (M00995)
- UDP-GalNAcA biosynthesis, UDP-GlcNAc => UDP-GalNAcA (M01036)
- UDP-MurNAc biosynthesis, anhMurNAc => UDP-MurNAc (M00996)
